Mannan Metabolism in an organism or community that the file does not name
Subsystem of universe_cyanobacteria (cdanielmachado/carveme), a genome-scale metabolic model of an organism or community that the file does not name. It holds 7 reactions.
The model file names no subsystems; reactions are grouped by the subsystem or pathway that their identifiers have in BiGG, VMH, KEGG or MetaCyc, so a group may be only a fragment of its pathway.

1. Hydrolysis of galactomannan (GALMAN4)
   Galactomannan(n=4 repeat units mannose, alpha-1,4 man) + 3 H2O → D-Galactose + 3 D-Mannose  (cytosol)

2. Hydrolysis of galactomannan (GALMAN6)
   Galactomannan(n=6 repeat units mannose, alpha-1,4 man) + 5 H2O → 2 D-Galactose + 4 D-Mannose  (cytosol)

3. Hydrolysis of glucomannan (GLCMAN4)
   Glucomannan (n=4 repeat units, glc beta-1,4 man) + 3 H2O → D-Glucose + 3 D-Mannose  (cytosol)

4. Hydrolysis of glucomannan (GLCMAN6)
   Glucomannan (n=6 repeat units, glc beta-1,4 man) + 5 H2O → 2 D-Glucose + 4 D-Mannose  (cytosol)

5. Mannase (MANA3)
   H2O + Mannotetraose → D-Mannose + Mannotriose (beta-1,4)  (cytosol)

6. Mannase (MANA2)
   H2O + Mannotriose (beta-1,4) → D-Mannose + Mannobiose (beta-1,4)  (cytosol)

7. Mannase (MANA1)
   H2O + Mannobiose (beta-1,4) → 2 D-Mannose  (cytosol)